Toluene degradation in Pseudomonas putida KT2440
Subsystem of RA5 (SystemsBioinformatics/pub-data), a genome-scale metabolic model of Pseudomonas putida KT2440. It holds 10 reactions and 11 genes.

reaction | equation | compartment | EC | gene rule | PMID
4-hydroxybenzaldehyde:NAD+ oxidoreductase | H2O + NAD+ + 4-Hydroxybenzaldehyde <=> NADH + H+ + 4-Hydroxybenzoate | system | 1.2.1.28, 1.2.1.64 | PP_3357 or PP_5258 | -
Benzaldehyde:NAD+ oxidoreductase | H2O + NAD+ + Benzaldehyde <=> NADH + H+ + Benzoate | system | 1.2.1.28 | PP_3357 or PP_5258 | -
4-Methylcatechol:oxygen 1,2-oxidoreductase(decyclizing) | Oxygen + 4-Methylcatechol <=> 3-Methyl-cis,cis-hexadienedioate | system | 1.13.11.1 | PP_3166 or PP_3713 | -
4-Methylmuconolactone lyase (decyclizing) | 4-Methylmuconolactone <=> 3-Methyl-cis,cis-hexadienedioate | system | 5.5.1.1 | PP_3715 | -
muconate cycloisomerase | 3-Methyl-cis,cis-hexadienedioate <=> 3-Methylmuconolactone | system | 5.5.1.1 | PP_3715 | -
rxn03868 | Succinyl-CoA + Benzylsuccinate <=> Succinate + Benzylsuccinyl-CoA | system | 2.8.3.15 | PP_0159 or PP_3393 or PP_3001 | -
rxn03878 | H2O + E-Phenylitaconyl-CoA <=> (Hydroxymethylphenyl)succinyl-CoA | system | 4.2.1.- | PP_3284 | -
3-hydroxybenzaldehyde:NAD+ oxidoreductase | H2O + NAD+ + 3-Hydroxybenzaldehyde <=> NADH + H+ + 3-Hydroxybenzoate | system | 1.2.1.28, 1.2.1.64 | PP_3357 or PP_5258 | -
dienelactone hydrolase | H2O + 3-Chloro-2-methyldienelactone <=> 3-Chloro-2-methylmaleylacetate | system | 3.1.1.45 | PP_1184 or PP_4178 | -
dienelactone hydrolase | H2O + 2-Chloro-5-methyl-cis-dienelactone <=> 2-Chloro-5-methylmaleylacetate | system | 3.1.1.45 | PP_1184 or PP_4178 | -